Nucleotide Salvage Pathway in Lactobacillus apis Hma11
Subsystem of EMBL GEMs Lactobacillus apis Hma11, a genome-scale metabolic model of Lactobacillus apis Hma11. It holds 68 reactions and 28 genes.
The model file names no subsystems; reactions are grouped by the subsystem or pathway that their identifiers have in BiGG, VMH, KEGG or MetaCyc, so a group may be only a fragment of its pathway.

1. 2',3'-cyclic-nucleotide phosphodiesterase (UMP) (periplasm), EC 3.1.4.16
   2',3'-Cyclic UMP + H2O → 3'-UMP + H+  (periplasm)
   Genes: WP_046306803.1

2. 3'-nucleotidase (UMP) (periplasm), EC 3.1.3.6
   3'-UMP + H2O → Phosphate + Uridine  (periplasm)
   Genes: WP_046306803.1

3. 2',3'-cyclic-nucleotide phosphodiesterase (CMP) (periplasm), EC 3.1.4.16
   2',3'-Cyclic CMP + H2O → 3'-cmp + H+  (periplasm)
   Genes: WP_046306803.1

4. 3'-nucleotidase (CMP) (periplasm), EC 3.1.3.6
   3'-cmp + H2O → Cytidine + Phosphate  (periplasm)
   Genes: WP_046306803.1

5. 2',3'-cyclic-nucleotide phosphodiesterase (AMP) (periplasm), EC 3.1.4.16
   2',3'-Cyclic AMP + H2O → 3'-AMP + H+  (periplasm)
   Genes: WP_046306803.1

6. 3'-nucleotidase (AMP) (periplasm), EC 3.1.3.6
   3'-AMP + H2O → Adenosine + Phosphate  (periplasm)
   Genes: WP_046306803.1

7. 2',3'-cyclic-nucleotide phosphodiesterase (GMP) (periplasm), EC 3.1.4.16
   2',3'-Cyclic GMP + H2O → 3'-GMP + H+  (periplasm)
   Genes: WP_046306803.1

8. 3'-nucleotidase (GMP) (periplasm), EC 3.1.3.6
   3'-GMP + H2O → Guanosine + Phosphate  (periplasm)
   Genes: WP_046306803.1

9. Adenine deaminase, EC 3.5.4.2
   Adenine + H+ + H2O → Hypoxanthine + Ammonium  (cytosol)
   Genes: WP_046307954.1

10. Hypoxanthine phosphoribosyltransferase (Hypoxanthine), EC 2.4.2.8
   Hypoxanthine + 5-Phospho-alpha-D-ribose 1-diphosphate → IMP + Diphosphate  (cytosol)
   Genes: WP_046306242.1

11. 5'-nucleotidase (IMP), EC 3.1.3.5
   H2O + IMP → Inosine + Phosphate  (cytosol)
   Genes: WP_046306159.1

12. Inosine hydrolase, EC 3.2.2.8
   H2O + Inosine → Hypoxanthine + D-Ribose  (cytosol)
   Genes: WP_046306279.1

13. Adenylate kinase, EC 2.7.4.3
   AMP + ATP ⇌ 2 ADP  (cytosol)
   Genes: WP_046307551.1

14. Adenine phosphoribosyltransferase, EC 2.4.2.8
   Adenine + 5-Phospho-alpha-D-ribose 1-diphosphate → AMP + Diphosphate  (cytosol)
   Genes: WP_046307025.1 or WP_046307710.1

15. ATP amine hydrolysis (spontaneous), EC 3.5.4.18
   ATP + H+ + H2O → ITP + Ammonium  (cytosol)
   Genes: none (spontaneous)

16. Nucleoside-triphosphatase (ITP), EC 3.6.1.5
   H2O + ITP → H+ + IDP + Phosphate  (cytosol)
   Genes: WP_082089568.1

17. Nucleoside triphosphate pyrophosphorylase (itp), EC 3.6.1.8
   H2O + ITP → H+ + IMP + Diphosphate  (cytosol)
   Genes: WP_046306143.1

18. Cytosine deaminase, EC 3.5.4.1
   Cytosine + H+ + H2O → Ammonium + Uracil  (cytosol)

19. Uracil phosphoribosyltransferase, EC 2.4.2.9
   5-Phospho-alpha-D-ribose 1-diphosphate + Uracil → Diphosphate + UMP  (cytosol)
   Genes: WP_046306643.1 or pyrR

20. 5'-nucleotidase (UMP), EC 3.1.3.5
   H2O + UMP → Phosphate + Uridine  (cytosol)
   Genes: WP_046305790.1 or WP_046306159.1 or WP_046306803.1

21. Uridine kinase  ATPUridine, EC 2.7.1.48
   ATP + Uridine → ADP + H+ + UMP  (cytosol)
   Genes: WP_046306251.1

22. UMP kinase, EC 2.7.4.4
   ATP + UMP ⇌ ADP + UDP  (cytosol)
   Genes: WP_046306829.1 or WP_046307061.1

23. Uridine kinase (GTP:Uridine), EC 2.7.1.48
   GTP + Uridine → GDP + H+ + UMP  (cytosol)
   Genes: WP_046306251.1

24. Cytidylate kinase (CMP), EC 2.7.4.25
   ATP + CMP ⇌ ADP + CDP  (cytosol)
   Genes: WP_046306829.1

25. Ribonucleoside-diphosphate reductase (CDP), EC 1.17.4.1
   CDP + Reduced thioredoxin → DCDP + H2O + Oxidized thioredoxin  (cytosol)

26. Cytidylate kinase (dCMP), EC 2.7.4.25
   ATP + DCMP ⇌ ADP + DCDP  (cytosol)
   Genes: WP_046306829.1

27. Nucleoside-diphosphate kinase (ATP:dCDP), EC 2.7.4.6
   ATP + DCDP ⇌ ADP + DCTP  (cytosol)

28. GTP amine hydrolysis (spontaneous)
   GTP + H+ + H2O → Ammonium + XTP  (cytosol)
   Genes: none (spontaneous)

29. Nucleoside triphosphate pyrophosphorylase (xtp), EC 3.6.1.66
   H2O + XTP → H+ + Diphosphate + Xanthosine 5'-phosphate  (cytosol)
   Genes: WP_046306143.1

30. 5'-nucleotidase (XMP), EC 3.1.3.5
   H2O + Xanthosine 5'-phosphate → Phosphate + Xanthosine  (cytosol)
   Genes: WP_046306159.1 or WP_046306803.1

31. Xanthosine hydrolase, EC 3.2.2.1
   H2O + Xanthosine → D-Ribose + Xanthine  (cytosol)
   Genes: WP_046306279.1

32. Xanthine dehydrogenase, EC 1.17.1.4
   H2O + Nicotinamide adenine dinucleotide + Xanthine → H+ + Nicotinamide adenine dinucleotide - reduced + Urate  (cytosol)

33. Xanthine phosphoribosyltransferase, EC 2.4.2.8
   5-Phospho-alpha-D-ribose 1-diphosphate + Xanthine → Diphosphate + Xanthosine 5'-phosphate  (cytosol)
   Genes: WP_046307668.1

34. Nicotinate-nucleotide adenylyltransferase, EC 2.7.7.18
   ATP + H+ + Nicotinate D-ribonucleotide ⇌ Deamino-NAD+ + Diphosphate  (cytosol)
   Genes: WP_046306930.1 or WP_046307258.1

35. 5'-nucleotidase (UMP), EC 3.1.3.5
   H2O + UMP → Phosphate + Uridine  (periplasm)
   Genes: WP_046306159.1

36. 5'-nucleotidase (dCMP), EC 3.1.3.89
   DCMP + H2O → Deoxycytidine + Phosphate  (cytosol)
   Genes: WP_046306159.1 or WP_046306803.1

37. Deoxycytidine deaminase, EC 3.5.4.5
   Deoxycytidine + H+ + H2O → Deoxyuridine + Ammonium  (cytosol)

38. Deoxyuridine kinase (ATP:Deoxyuridine), EC 2.7.1.21
   ATP + Deoxyuridine → ADP + DUMP + H+  (cytosol)
   Genes: WP_046306636.1

39. 5'-nucleotidase (dUMP), EC 3.1.3.89
   DUMP + H2O → Deoxyuridine + Phosphate  (cytosol)
   Genes: WP_046305790.1 or WP_046306159.1 or WP_046306803.1

40. Uridylate kinase (dUMP), EC 2.7.4.9
   ATP + DUMP ⇌ ADP + DUDP  (cytosol)
   Genes: WP_046306829.1 or WP_046307061.1 or WP_046307410.1

41. 5'-nucleotidase (CMP), EC 3.1.3.91
   CMP + H2O → Cytidine + Phosphate  (cytosol)
   Genes: WP_046306159.1 or WP_046306803.1

42. ATP:cytidine 5'-phosphotransferase, EC 2.7.1.48
   ATP + Cytidine → ADP + CMP + H+  (cytosol)
   Genes: WP_046306251.1

43. Cytidine kinase (GTP), EC 2.7.1.48
   Cytidine + GTP → CMP + GDP + H+  (cytosol)
   Genes: WP_046306251.1

44. 5'-nucleotidase (AMP), EC 3.1.3.5
   AMP + H2O → Adenosine + Phosphate  (cytosol)
   Genes: WP_046306159.1 or WP_046306803.1

45. Adenosine kinase, EC 2.7.1.74
   Adenosine + ATP → ADP + AMP + H+  (cytosol)
   Genes: DKL56_RS07770

46. Nucleoside-triphosphatase (GTP), EC 3.6.5.6
   GTP + H2O → GDP + H+ + Phosphate  (cytosol)
   Genes: WP_082089568.1

47. Nucleoside-triphosphatase (CTP), EC 3.6.1.5
   CTP + H2O → CDP + H+ + Phosphate  (cytosol)
   Genes: WP_082089568.1

48. Nucleoside triphosphate pyrophosphorylase (gtp), EC 3.6.1.8
   GTP + H2O → GMP + H+ + Diphosphate  (cytosol)
   Genes: WP_046308121.1

49. Guanylate kinase (GMP:ATP), EC 2.7.4.8
   ATP + GMP ⇌ ADP + GDP  (cytosol)
   Genes: gmk or WP_046307771.1

50. 5'-nucleotidase (GMP), EC 3.1.3.5
   GMP + H2O → Guanosine + Phosphate  (cytosol)
   Genes: WP_046306159.1 or WP_046306803.1

51. Purine-nucleoside phosphorylase (Guanosine), EC 2.4.2.15
   Guanosine + Phosphate ⇌ Guanine + Alpha-D-Ribose 1-phosphate  (cytosol)

52. Guanine phosphoribosyltransferase, EC 2.4.2.8
   Guanine + 5-Phospho-alpha-D-ribose 1-diphosphate → GMP + Diphosphate  (cytosol)
   Genes: WP_046306242.1 or WP_046307025.1

53. Nucleoside triphosphate pyrophosphorylase (datp), EC 3.6.1.19
   DATP + H2O → DAMP + H+ + Diphosphate  (cytosol)
   Genes: WP_046307749.1

54. Deoxyadenylate kinase, EC 2.7.4.3
   ATP + DAMP ⇌ ADP + DADP  (cytosol)
   Genes: WP_046306839.1 or WP_046307551.1

55. 5'-nucleotidase (dAMP), EC 3.1.3.89
   DAMP + H2O → Deoxyadenosine + Phosphate  (cytosol)
   Genes: WP_046306159.1 or WP_046306803.1

56. Pyruvate kinase(2), EC 2.7.1.40
   H+ + Phosphoenolpyruvate + UDP → Pyruvate + UTP  (cytosol)

57. Ribonucleoside triphosphate reductase  UTP, EC 1.17.4.2
   Reduced thioredoxin + UTP → DUTP + H2O + Oxidized thioredoxin  (cytosol)

58. DUTP diphosphatase, EC 3.6.1.23
   DUTP + H2O → DUMP + H+ + Diphosphate  (cytosol)
   Genes: DKL56_RS05730

59. Pyruvate kinase(3), EC 2.7.1.40
   GDP + H+ + Phosphoenolpyruvate → GTP + Pyruvate  (cytosol)

60. Ribonucleoside-diphosphate reductase (GDP), EC 1.17.4.1
   GDP + Reduced thioredoxin → DGDP + H2O + Oxidized thioredoxin  (cytosol)

61. Deoxyguanylate kinase (dGMP:ATP), EC 2.7.4.8
   ATP + DGMP ⇌ ADP + DGDP  (cytosol)
   Genes: gmk or WP_046307771.1

62. Nucleoside-diphosphate kinase (ATP:dGDP), EC 2.7.4.6
   ATP + DGDP ⇌ ADP + DGTP  (cytosol)

63. Nucleoside triphosphate pyrophosphorylase (dgtp), EC 3.6.1.19
   DGTP + H2O → DGMP + H+ + Diphosphate  (cytosol)
   Genes: WP_046308121.1

64. Ribonucleoside-diphosphate reductase (UDP), EC 1.17.4.1
   Reduced thioredoxin + UDP → DUDP + H2O + Oxidized thioredoxin  (cytosol)

65. DTMP kinase, EC 2.7.4.9
   ATP + DTMP ⇌ ADP + DTDP  (cytosol)
   Genes: WP_046307410.1

66. Nucleoside-diphosphate kinase (ATP:dTDP), EC 2.7.4.6
   ATP + DTDP ⇌ ADP + DTTP  (cytosol)

67. 5'-nucleotidase (dTMP), EC 3.1.3.89
   DTMP + H2O → Phosphate + Thymidine  (cytosol)
   Genes: WP_046305790.1 or WP_046306159.1 or WP_046306803.1

68. Thymidine kinase (ATP:thymidine), EC 2.7.1.21
   ATP + Thymidine → ADP + DTMP + H+  (cytosol)
   Genes: WP_046306636.1